Sphingolipid metabolism in Streptococcus pyogenes NZ131
Subsystem of 471876.6 (emmamglass/PATHGENN), a genome-scale metabolic model of Streptococcus pyogenes NZ131. It holds 3 reactions and 3 genes.
The model file names no subsystems; reactions are grouped by the subsystem or pathway that their identifiers have in BiGG, VMH, KEGG or MetaCyc, so a group may be only a fragment of its pathway.
Gene identifiers with a prefix, such as vir:X953_15095, appear to be sequence matches in KEGG and can belong to other species.

- Sulfatide + H2O <-> Cerebroside + Sulfate + H+ in the cytosol. Sulfatide sulfohydrolase (EC 3.1.6.1, 3.1.6.8), encoded by vir:X953_15095.
- Sphinganine + NADP <-> 3-Dehydrosphinganine + NADPH + H+ in the cytosol. Sphinganine Nadp 3 Oxidoreductase (EC 1.1.1.102), encoded by lfs:HFV01_11640.
- LacCer + H2O <-> alpha-D-Galactose + Glucocerebroside in the cytosol. R06099 (EC 3.2.1.23), encoded by soz:Spy49_1226c.